De Novo Triacylglycerol Biosynthesis TG(21:0/12:0/i-22:0) (SMP0109452, PW110495)

Organism: Bos taurus
Category: Metabolite Pathway / Metabolic
Propagated by homology from SMP0035329

Description:
A triglyceride (TG, triacylglycerol, TAG, or triacylglyceride) is an ester derived from glycerol and three fatty acids. Triglycerides are the main constituents of body fat in humans and other animals, as well as vegetable fat. They are also present in the blood to enable the bidirectional transference of adipose fat and blood glucose from the liver, and are a major component of human skin oils (Wikipedia). De novo biosynthesis of triglycerides is also known as the phosphatidic acid pathway, and it is mainly associated with the liver and adipose tissue. All membrane-localized enzymes are coloured dark green in the image. First, dihydroxyacetone phosphate (or glycerone phosphate) from glycolysis is used by the cytosolic enzyme glycerol-3-phosphate dehydrogenase [NAD(+)] to synthesize sn-glycerol 3-phosphate. Second, the mitochondrial outer membrane enzyme glycerol-3-phosphate acyltransferase esterifies an acyl-group to the sn-1 position of sn-glycerol 3-phosphate to form 1-acyl-sn-glycerol 3-phosphate (lysophosphatidic acid or LPA). The next three steps are localized to the endoplasmic reticulum membrane. The enzyme 1-acyl-sn-glycerol-3-phosphate acyltransferase converts LPA into phosphatidic acid (1,2-diacyl-sn-glycerol 3-phosphate) by esterifying an acyl-group to the sn-2 position of the glycerol backbone. Next, magnesium-dependent phosphatidate phosphatase catalyzes the conversion of phosphatidic acid into diacylglycerol. Last, the enzyme diacylglycerol O-acyltransferase synthesizes triacylglycerol from diacylglycerol and a fatty acyl-CoA.

Proteins:
Glycerol-3-phosphate dehydrogenase [NAD(+)], cytoplasmic (GPD1, Q5EA88); Dihydroxyacetone phosphate acyltransferase (GNPAT, A4IF87); Lipin 1 (LPIN1, E1BPE8); Diacylglycerol O-acyltransferase 1 (DGAT1, Q8MK44); 1-acyl-sn-glycerol-3-phosphate acyltransferase alpha (AGPAT1, Q95JH2)

Metabolites:
Coenzyme A; DG(21:0/12:0/0:0); Dihydroxyacetone phosphate; Glycerol 3-phosphate; Heneicosanoyl-CoA; Hydrogen Ion; Isodocosanoyl-CoA; LPA(21:0/0:0); Lauroyl-CoA; NAD; NADH; PA(21:0/12:0); Phosphate; TG(21:0/12:0/i-22:0); Water

Steps:
1. NADH + Dihydroxyacetone phosphate + Hydrogen Ion => NAD + Glycerol 3-phosphate; catalysed by Glycerol-3-phosphate dehydrogenase [NAD(+)], cytoplasmic (GPD1)
2. Heneicosanoyl-CoA + Glycerol 3-phosphate => Coenzyme A + LPA(21:0/0:0); catalysed by Dihydroxyacetone phosphate acyltransferase (GNPAT)
3. Transport: LPA(21:0/0:0) [Mitochondrial Outer Membrane] => LPA(21:0/0:0) [Endoplasmic Reticulum Membrane]
4. LPA(21:0/0:0) + Lauroyl-CoA => Coenzyme A + PA(21:0/12:0); catalysed by 1-acyl-sn-glycerol-3-phosphate acyltransferase alpha (AGPAT1)
5. Water + PA(21:0/12:0) => DG(21:0/12:0/0:0) + Phosphate; catalysed by Lipin 1 (LPIN1)
6. DG(21:0/12:0/0:0) + Isodocosanoyl-CoA => Coenzyme A + TG(21:0/12:0/i-22:0); catalysed by Diacylglycerol O-acyltransferase 1 (DGAT1)

Linked pathways:
Glycolysis via Dihydroxyacetone phosphate

References:
PMID 8944226, PMID 16305752, PMID 11860120, PMID 19393038, PMID 11827942, PMID 12077321